Pathway: Biosynthesis of amino acids - Candidatus Levibacter sp. Uisw_134_01
KEGG pathway levi01230
Organism: Candidatus Levibacter sp. Uisw_134_01 (Prokaryotes > Bacteria > Alphaproteobacteria > Levibacter)
Derived from the reference map by orthology, which does not show that the pathway is active here.
Only part of this genome's gene assignments is listed here.
Class: Pathway map

This map presents a modular architecture of the biosynthesis pathways of twenty amino acids, which may be viewed as consisting of the core part and its extensions. The core part is the KEGG module for conversion of three-carbon compounds from glyceraldehyde-3P to pyruvate, together with the pathways around serine and glycine. This KEGG module is the most conserved one in the KEGG MODULE database and is found in almost all the completely sequenced genomes. The extensions are the pathways containing the reaction modules RM001, RM033, RM032, and RM002 for biosynthesis of branched-chain amino acids (left) and basic amino acids (bottom), and the pathways for biosynthesis of histidine and aromatic amino acids (top right). It is interesting to note that the so-called essential amino acids that cannot be synthesized in human and other organisms generally appear in these extensions. Furthermore, the bottom extension of basic amino acids appears to be most divergent containing multiple pathways for lysine biosynthesis and multiple gene sets for arginine biosynthesis.

Reactions:
  (S)-2-Acetolactate <=> 3-Hydroxy-3-methyl-2-oxobutanoic acid (R05071, EC 1.1.1.86). Catalysed by ketol-acid reductoisomerase: ilvC (ABXT66_07160).
  3-Hydroxy-3-methyl-2-oxobutanoic acid => (R)-2,3-Dihydroxy-3-methylbutanoate. (R)-2,3-Dihydroxy-3-methylbutanoate + NADP+ <=> 3-Hydroxy-3-methyl-2-oxobutanoic acid + NADPH + H+ (R04440, EC 1.1.1.86). Catalysed by ketol-acid reductoisomerase: ilvC.
  (S)-2-Aceto-2-hydroxybutanoate <=> (R)-3-Hydroxy-3-methyl-2-oxopentanoate (R05069, EC 1.1.1.86). Catalysed by ketol-acid reductoisomerase: ilvC.
  (R)-3-Hydroxy-3-methyl-2-oxopentanoate => (R)-2,3-Dihydroxy-3-methylpentanoate. (R)-2,3-Dihydroxy-3-methylpentanoate + NADP+ <=> (R)-3-Hydroxy-3-methyl-2-oxopentanoate + NADPH + H+ (R05068, EC 1.1.1.86). Catalysed by ketol-acid reductoisomerase: ilvC.
  2,3,4,5-Tetrahydrodipicolinate => N-Succinyl-2-L-amino-6-oxoheptanedioate. Succinyl-CoA + 2,3,4,5-Tetrahydrodipicolinate + H2O <=> CoA + N-Succinyl-2-L-amino-6-oxoheptanedioate (R04365, EC 2.3.1.117). Catalysed by 2,3,4,5-tetrahydropyridine-2,6-dicarboxylate N-succinyltransferase: dapD (ABXT66_01405).
  Phosphoenolpyruvate => Pyruvate. ATP + Pyruvate <=> ADP + Phosphoenolpyruvate (R00200, EC 2.7.1.40). Catalysed by pyruvate kinase: pyk (ABXT66_01710).
